SRR9205879.asm1 (Gibbons-Lab/2021_microbiome_course_data): Amino acids and related molecules
Organism: an organism or community that the file does not name
17 reactions and 12 genes.
The model file names no subsystems; reactions are grouped by the subsystem or pathway that their identifiers have in BiGG, VMH, KEGG or MetaCyc, so a group may be only a fragment of its pathway.

1. Tetrahydrodipicolinate acetyltransferase (APATi), EC 2.3.1.-, 2.3.1.89
   Acetyl-CoA + H2O + 2,3,4,5-Tetrahydrodipicolinate <-> N Acetyl L 2 amino 6 oxopimelate + CoA  (cytosol)
   Genes: k141_21_107

2. Acetyl L L diaminopimelate aminotransferase (APTA1i)
   N Acetyl L 2 amino 6 oxopimelate + L-Glutamate -> N6 Acetyl LL 2 6 diaminopimelate + 2-Oxoglutarate  (cytosol)
   Genes: k141_49_318

3. N6 acetyl LL 2 6 diaminoheptanedioate amidohydrolase (ADPDA)
   N6 Acetyl LL 2 6 diaminopimelate + H2O <-> LL-2,6-Diaminoheptanedioate + Acetate  (cytosol)

4. Histidinol phosphate transaminase (HSTPTr), EC 2.6.1.9
   L-Glutamate + 3-(Imidazol-4-yl)-2-oxopropyl phosphate <-> 2-Oxoglutarate + L-Histidinol phosphate  (cytosol)
   Genes: k141_55_263

5. Dihydroxy acid dehydratase  2 3 dihydroxy 3 methylpentanoate (DHAD3)
   (R)-2,3-Dihydroxy-3-methylpentanoate -> R 2 Oxo 3 methylpentanoate + H2O  (cytosol)
   Genes: k141_14_232

6. Isoleucine dehydrogenase (ILEDHr), EC 1.4.1.20, 1.4.1.9
   H2O + L-Isoleucine + NAD+ <-> R 2 Oxo 3 methylpentanoate + H+ + NADH + Ammonium  (cytosol)

7. 3 hydroxyisobutyrate dehydrogenase (HIBD)
   3-Hydroxy-2-methylpropanoate + NAD+ -> 2-Methyl-3-oxopropanoate + H+ + NADH  (cytosol)

8. Imidazole glycerol 3 phosphate synthase (IG3PS_1), EC 2.4.2.-, 4.1.3.-
   L-Glutamine + 5-[(5-phospho-1-deoxyribulos-1-ylamino)methylideneamino]-1-(5-phosphoribosyl)imidazole-4-carboxamide -> 5-Amino-1-(5-Phospho-D-ribosyl)imidazole-4-carboxamide + D-erythro-1-(Imidazol-4-yl)glycerol 3-phosphate + L-Glutamate + H+  (cytosol)
   Genes: k141_55_130 or (k141_55_130 and k141_55_132)

9. Imidazolonepropionase (IZPN_1), EC 3.5.2.7
   4-Imidazolone-5-propanoate + H2O -> N-Formimidoyl-L-glutamate  (cytosol)
   Genes: k141_21_12

10. L methionine S oxide reductase  trdrd (METSR_S1), EC 1.8.4.13, 1.8.4.14
   L Methionine S oxide + Reduced thioredoxin -> H2O + L-Methionine + Oxidized thioredoxin  (cytosol)
   Genes: k141_14_59

11. L methionine R oxide  H2O2 (METSR_R2)
   Hydrogen peroxide + L-Methionine -> H2O + L methionine R oxide  (cytosol)
   Genes: k141_14_59

12. L methionine R oxide reductase  trdrd (METSR_R1)
   L methionine R oxide + Reduced thioredoxin -> H2O + L-Methionine + Oxidized thioredoxin  (cytosol)
   Genes: k141_14_59

13. Phosphoribosyl AMP cyclohydrolase (PRAMPC_1), EC 3.5.4.19
   H2O + 1-(5-Phosphoribosyl)-AMP -> 1-(5-Phosphoribosyl)-5-[(5-phosphoribosylamino)methylideneamino]imidazole-4-carboxamide  (cytosol)
   Genes: k141_55_129

14. 5 deoxyribos 5 ylhomocysteinase (RHCYS), EC 4.4.1.21
   H2O + S-Ribosyl-L-homocysteine -> L-Homocysteine + D-Ribose  (cytosol)

15. O succinylhomoserine lyase  methanethiol (SHSL3), EC 4.2.99.9
   Methanethiol + O-Succinyl-L-homoserine -> H+ + L-Methionine + Succinate  (cytosol)
   Genes: k141_14_35

16. Tryptophanase  L cysteine (TRPAS1), EC 4.4.1.1, 4.4.1.28, 4.4.1.8
   L-Cysteine + H2O -> Hydrogen sulfide + Ammonium + Pyruvate  (cytosol)
   Genes: k141_38_72

17. 2 keto 4 methylthiobutyrate transamination (UNK5)
   2-keto-4-methylthiobutyrate + L-Aspartate -> L-Methionine + Oxaloacetate  (cytosol)
   Genes: k141_2_26